# Cardiolipin Biosynthesis CL(8:0/a-13:0/i-18:0/23:0) (SMP0348203)

Organism: Homo sapiens
Category: Metabolite Pathway / Metabolic

## Description
Cardiolipin (CL) is an important component of the inner mitochondrial membrane where it constitutes about 20% of the total lipid composition. It is essential for the optimal function of numerous enzymes that are involved in mitochondrial energy metabolism (Wikipedia). Cardiolipin biosynthesis occurs mainly in the mitochondria, but there also exists an alternative synthesis route for CDP-diacylglycerol that takes place in the endoplasmic reticulum. This second route may supplement this pathway. All membrane-localized enzymes are coloured dark green in the image. First, dihydroxyacetone phosphate (or glycerone phosphate) from glycolysis is used by the cytosolic enzyme glycerol-3-phosphate dehydrogenase [NAD(+)] to synthesize sn-glycerol 3-phosphate. Second, the mitochondrial outer membrane enzyme glycerol-3-phosphate acyltransferase esterifies an acyl-group to the sn-1 position of sn-glycerol 3-phosphate to form 1-acyl-sn-glycerol 3-phosphate (lysophosphatidic acid or LPA). Third, the enzyme 1-acyl-sn-glycerol-3-phosphate acyltransferase converts LPA into phosphatidic acid (PA or 1,2-diacyl-sn-glycerol 3-phosphate) by esterifying an acyl-group to the sn-2 position of the glycerol backbone. PA is then transferred to the inner mitochondrial membrane to continue cardiolipin synthesis. Fourth, magnesium-dependent phosphatidate cytidylyltransferase catalyzes the conversion of PA into CDP-diacylglycerol. Fifth, CDP-diacylglycerol--glycerol-3-phosphate 3-phosphatidyltransferase synthesizes phosphatidylglycerophosphate (PGP). Sixth, phosphatidylglycerophosphatase and protein-tyrosine phosphatase dephosphorylates PGP to form phosphatidylglycerol (PG). Last, cardiolipin synthase catalyzes the synthesis of cardiolipin by transferring a phosphatidyl group from a second CDP-diacylglycerol to PG. It requires a divalent metal cation cofactor.

## Proteins
Glycerol-3-phosphate dehydrogenase [NAD(+)], cytoplasmic (GPD1, P21695); 1-Acyl-sn-glycerol-3-phosphate acyltransferase epsilon (AGPAT5, Q9NUQ2); Phosphatidate cytidylyltransferase 2 (CDS2, O95674); CDP-diacylglycerol--glycerol-3-phosphate 3-phosphatidyltransferase, mitochondrial (PGS1, Q32NB8); Phosphatidylglycerophosphatase and protein-tyrosine phosphatase 1 (PTPMT1, Q8WUK0); Cardiolipin synthase (CRLS1, Q9UJA2); Glycerol-3-phosphate acyltransferase

## Genes in the diagram
GPAM

## Metabolites
Anteisotridecanoyl-CoA; Coenzyme A; Cytidine monophosphate; Cytidine triphosphate; Dihydroxyacetone phosphate; Glycerol 3-phosphate; Hydrogen Ion; LysoPA(8:0/0:0); NAD; NADH; Octanoyl-CoA; PA(8:0/a-13:0); PG(16:0/16:0); Phosphate; Pyrophosphate; Water

## Reactions among these elements
1. Dihydroxyacetone phosphate + NADH => Glycerol 3-phosphate + NAD; catalyst: Glycerol-3-phosphate dehydrogenase [NAD(+)], cytoplasmic (GPD1)
2. Octanoyl-CoA + Glycerol 3-phosphate => Coenzyme A + LysoPA(8:0/0:0); catalyst: Glycerol-3-phosphate acyltransferase (GPAM)
3. LysoPA(8:0/0:0) + Anteisotridecanoyl-CoA => Coenzyme A + PA(8:0/a-13:0); catalyst: 1-Acyl-sn-glycerol-3-phosphate acyltransferase epsilon

## References
PMID 16678169, PMID 21173190, PMID 22409430, PMID 16460752, PMID 24549054, PMID 7772607, PMID 14702039, PMID 17974005